formaldehyde assimilation II (assimilatory RuMP Cycle) in an organism or community that the file does not name
Subsystem of filtered-Reactions.tbl (DriesClose/Validation-PaRMMoSaHN), a genome-scale metabolic model of an organism or community that the file does not name. It holds 33 reactions and 7 genes.

1. ATP:D-fructose-6-phosphate 1-phosphotransferase, EC 2.7.1.11
   ATP + D-fructose-6-phosphate -> H+ + ADP + D-fructose-1,6-bisphosphate  (cytosol)
   Genes: EABAIN_07175

2. D-fructose-1,6-bisphosphate D-glyceraldehyde-3-phosphate-lyase (glycerone-phosphate-forming), EC 4.1.2.13, 4.1.2.7
   D-fructose-1,6-bisphosphate <-> Glycerone-phosphate + Glyceraldehyde3-phosphate  (cytosol)
   Genes: EABAIN_10665

3. Sedoheptulose 1,7-bisphosphate D-glyceraldehyde-3-phosphate-lyase, EC 4.1.2.13, 4.1.2.7
   Sedoheptulose 1,7-bisphosphate <-> Glycerone-phosphate + D-Erythrose4-phosphate  (cytosol)
   Genes: EABAIN_10665

4. D-Fructose 1-phosphate D-glyceraldehyde-3-phosphate-lyase, EC 4.1.2.13, 4.1.2.7
   D-fructose-1-phosphate <-> Glycerone-phosphate + D-Glyceraldehyde  (cytosol)
   Genes: EABAIN_10665

5. beta-D-fructose-1,6-bisphosphate D-glyceraldehyde-3-phosphate-lyase (glycerone-phosphate-forming), EC 4.1.2.13, 4.1.2.7
   1,6-di-O-phosphonato-beta-D-fructofuranose <-> Glycerone-phosphate + Glyceraldehyde3-phosphate  (cytosol)
   Genes: EABAIN_10665

6. D-Fructose 6-phosphate:D-glyceraldehyde-3-phosphate glycolaldehyde transferase, EC 2.2.1.1
   D-fructose-6-phosphate + Glyceraldehyde3-phosphate <-> D-Xylulose5-phosphate + D-Erythrose4-phosphate  (cytosol)
   Genes: EABAIN_08755

7. D-Ribulose-5-phosphate 3-epimerase, EC 5.1.3.1
   D-Ribulose5-phosphate <-> D-Xylulose5-phosphate  (cytosol)
   Genes: EABAIN_10800

8. Sedoheptulose-7-phosphate:D-glyceraldehyde-3-phosphate glycolaldehyde transferase, EC 2.2.1.1
   Glyceraldehyde3-phosphate + Sedoheptulose7-phosphate <-> ribose-5-phosphate + D-Xylulose5-phosphate  (cytosol)
   Genes: EABAIN_08755

9. D-ribose-5-phosphate aldose-ketose-isomerase, EC 5.3.1.6
   ribose-5-phosphate <-> D-Ribulose5-phosphate  (cytosol)
   Genes: EABAIN_12250

10. D-ribose-5-phosphate aldose-ketose-isomerase, EC 5.3.1.6
   alpha-D-Ribose 5-phosphate <-> D-Ribulose5-phosphate  (cytosol)
   Genes: EABAIN_12250

11. sedoheptulose-7-phosphate:D-glyceraldehyde-3-phosphate glycolaldehydetransferase, EC 2.2.1.1
   ribose-5-phosphate + Aminofructose 6-phosphate <-> Sedoheptulose7-phosphate + Iminoerythrose 4-phosphate  (cytosol)
   Genes: EABAIN_08755

12. ATP:Sedoheptulose 7-phosphate 1-phosphotransferase, EC 2.7.1.11
   ATP + Sedoheptulose7-phosphate -> H+ + ADP + Sedoheptulose 1,7-bisphosphate  (cytosol)
   Genes: EABAIN_07175

13. CTP:Sedoheptulose 7-phosphate 1-phosphotransferase, EC 2.7.1.11
   CTP + Sedoheptulose7-phosphate -> H+ + CDP + Sedoheptulose 1,7-bisphosphate  (cytosol)
   Genes: EABAIN_07175

14. UTP:Sedoheptulose 7-phosphate 1-phosphotransferase, EC 2.7.1.11
   UTP + Sedoheptulose7-phosphate -> H+ + UDP + Sedoheptulose 1,7-bisphosphate  (cytosol)
   Genes: EABAIN_07175

15. ITP:Sedoheptulose 7-phosphate 1-phosphotransferase, EC 2.7.1.11
   ITP + Sedoheptulose7-phosphate -> H+ + IDP + Sedoheptulose 1,7-bisphosphate  (cytosol)
   Genes: EABAIN_07175

16. D-Sedoheptulose-7-phosphate:thiamin diphosphate glycolaldehydetransferase, EC 2.2.1.1
   TPP + Sedoheptulose7-phosphate <-> ribose-5-phosphate + 2-(1,2-Dihydroxyethyl)-TPP  (cytosol)
   Genes: EABAIN_08755

17. D-xylulose-5-phosphate:thiamin diphosphate glycolaldehydetransferase, EC 2.2.1.1
   TPP + D-Xylulose5-phosphate <-> Glyceraldehyde3-phosphate + 2-(1,2-Dihydroxyethyl)-TPP  (cytosol)
   Genes: EABAIN_08755

18. Sedoheptulose-7-phosphate:D-glyceraldehyde-3-phosphate glycolaldehyde transferase, EC 2.2.1.1
   Glyceraldehyde3-phosphate + Sedoheptulose7-phosphate <-> D-Xylulose5-phosphate + alpha-D-Ribose 5-phosphate  (cytosol)
   Genes: EABAIN_08755

19. beta-D-Fructose 6-phosphate:D-glyceraldehyde-3-phosphate glycolaldehyde transferase, EC 2.2.1.1
   Glyceraldehyde3-phosphate + 6-O-phosphonato-beta-D-fructofuranose <-> D-Xylulose5-phosphate + D-Erythrose4-phosphate  (cytosol)
   Genes: EABAIN_08755

20. sedoheptulose-7-phosphate:D-glyceraldehyde-3-phosphate glycolaldehydetransferase, EC 2.2.1.1
   Aminofructose 6-phosphate + alpha-D-Ribose 5-phosphate <-> Sedoheptulose7-phosphate + Iminoerythrose 4-phosphate  (cytosol)
   Genes: EABAIN_08755

21. D-Sedoheptulose-7-phosphate:thiamin diphosphate glycolaldehydetransferase, EC 2.2.1.1
   TPP + Sedoheptulose7-phosphate <-> 2-(1,2-Dihydroxyethyl)-TPP + alpha-D-Ribose 5-phosphate  (cytosol)
   Genes: EABAIN_08755

22. CTP:D-fructose-6-phosphate 1-phosphotransferase, EC 2.7.1.11
   CTP + D-fructose-6-phosphate -> H+ + CDP + D-fructose-1,6-bisphosphate  (cytosol)
   Genes: EABAIN_07175

23. UTP:D-fructose-6-phosphate 1-phosphotransferase, EC 2.7.1.11
   UTP + D-fructose-6-phosphate -> H+ + UDP + D-fructose-1,6-bisphosphate  (cytosol)
   Genes: EABAIN_07175

24. ITP:D-fructose-6-phosphate 1-phosphotransferase, EC 2.7.1.11
   ITP + D-fructose-6-phosphate -> H+ + IDP + D-fructose-1,6-bisphosphate  (cytosol)
   Genes: EABAIN_07175

25. ATP:D-tagatose-6-phosphate 1-phosphotransferase, EC 2.7.1.11
   ATP + D-Tagatose 6-phosphate -> H+ + ADP + D-Tagatose 1,6-biphosphate  (cytosol)
   Genes: EABAIN_05465 or EABAIN_07175 or EABAIN_12520

26. CTP:D-Tagatose 6-phosphate 1-phosphotransferase, EC 2.7.1.11
   CTP + D-Tagatose 6-phosphate -> H+ + CDP + D-Tagatose 1,6-biphosphate  (cytosol)
   Genes: EABAIN_07175

27. UTP:D-Tagatose 6-phosphate 1-phosphotransferase, EC 2.7.1.11
   UTP + D-Tagatose 6-phosphate -> H+ + UDP + D-Tagatose 1,6-biphosphate  (cytosol)
   Genes: EABAIN_07175

28. ITP:D-Tagatose 6-phosphate 1-phosphotransferase, EC 2.7.1.11
   ITP + D-Tagatose 6-phosphate -> H+ + IDP + D-Tagatose 1,6-biphosphate  (cytosol)
   Genes: EABAIN_07175

29. CTP:D-fructose-6-phosphate 1-phosphotransferase, EC 2.7.1.11
   CTP + 6-O-phosphonato-beta-D-fructofuranose -> H+ + CDP + 1,6-di-O-phosphonato-beta-D-fructofuranose  (cytosol)
   Genes: EABAIN_07175

30. UTP:D-fructose-6-phosphate 1-phosphotransferase, EC 2.7.1.11
   UTP + 6-O-phosphonato-beta-D-fructofuranose -> H+ + UDP + 1,6-di-O-phosphonato-beta-D-fructofuranose  (cytosol)
   Genes: EABAIN_07175

31. ITP:D-fructose-6-phosphate 1-phosphotransferase, EC 2.7.1.11
   ITP + 6-O-phosphonato-beta-D-fructofuranose -> H+ + IDP + 1,6-di-O-phosphonato-beta-D-fructofuranose  (cytosol)
   Genes: EABAIN_07175

32. ATP:D-fructose-6-phosphate 1-phosphotransferase, EC 2.7.1.11
   ATP + 6-O-phosphonato-beta-D-fructofuranose -> H+ + ADP + 1,6-di-O-phosphonato-beta-D-fructofuranose  (cytosol)
   Genes: EABAIN_07175

33. Ribulose Phosphate 3 Epimerase, EC 5.1.3.1
   L-ribulose-5-phosphate <-> L-Xylulose 5-phosphate  (cytosol)
   Genes: EABAIN_10800

Genes: EABAIN_07175, EABAIN_12250, EABAIN_08755, EABAIN_10665, EABAIN_10800, EABAIN_05465, EABAIN_12520